A KEGG organism pathway
Organism: Pseudodesulfovibrio indicus (Prokaryotes > Bacteria > Thermodesulfobacteriota > Pseudodesulfovibrio)
The steps and any description are KEGG's general ones. This genome's genes are matched to them by orthology.
Only part of this genome's gene assignments is listed here.

Reaction sequence 1 (genes listed for only part of it):
1) D-Fructose 6-phosphate => D-Glucosamine 6-phosphate. L-Glutamine + D-Fructose 6-phosphate <=> L-Glutamate + D-Glucosamine 6-phosphate (R00768, EC 2.6.1.16). Catalysed by glutamine---fructose-6-phosphate transaminase (isomerizing): AWY79_17025.
2) D-Glucosamine 6-phosphate => alpha-D-Glucosamine 1-phosphate. alpha-D-Glucosamine 1-phosphate <=> D-Glucosamine 6-phosphate (R02060, EC 5.4.2.10). Catalysed by phosphoglucosamine mutase: glmM (AWY79_09885).
3) alpha-D-Glucosamine 1-phosphate => N-Acetyl-alpha-D-glucosamine 1-phosphate. Acetyl-CoA + alpha-D-Glucosamine 1-phosphate <=> CoA + N-Acetyl-alpha-D-glucosamine 1-phosphate (R05332, EC 2.3.1.157). Catalysed by bifunctional UDP-N-acetylglucosamine pyrophosphorylase / glucosamine-1-phosphate N-acetyltransferase: glmU (AWY79_00850).
4) N-Acetyl-alpha-D-glucosamine 1-phosphate => UDP-N-acetyl-alpha-D-glucosamine. UTP + N-Acetyl-alpha-D-glucosamine 1-phosphate <=> Diphosphate + UDP-N-acetyl-alpha-D-glucosamine (R00416, EC 2.7.7.23). Catalysed by bifunctional UDP-N-acetylglucosamine pyrophosphorylase / glucosamine-1-phosphate N-acetyltransferase: glmU.
5) UDP-N-acetyl-alpha-D-glucosamine => UDP-N-acetyl-3-(1-carboxyvinyl)-D-glucosamine. Reaction R00660.
6) UDP-N-acetyl-3-(1-carboxyvinyl)-D-glucosamine => UDP-N-acetylmuramate. UDP-N-acetylmuramate + NAD+ <=> UDP-N-acetyl-3-(1-carboxyvinyl)-D-glucosamine + NADH + H+ (R03191, EC 1.3.1.98). Catalysed by UDP-N-acetylmuramate dehydrogenase: AWY79_05850. Alternatively: UDP-N-acetylmuramate + NADP+ <=> UDP-N-acetyl-3-(1-carboxyvinyl)-D-glucosamine + NADPH + H+ (R03192, EC 1.3.1.98). Catalysed by UDP-N-acetylmuramate dehydrogenase: AWY79_05850.

Reaction sequence 2:
1) D-Glucose 1-phosphate => dTDP-glucose. dTTP + D-Glucose 1-phosphate <=> Diphosphate + dTDP-glucose (R02328, EC 2.7.7.24). Catalysed by glucose-1-phosphate thymidylyltransferase: AWY79_10650.
2) dTDP-glucose => dTDP-4-oxo-6-deoxy-D-glucose. dTDP-glucose <=> dTDP-4-oxo-6-deoxy-D-glucose + H2O (R06513, EC 4.2.1.46). Catalysed by dTDP-glucose 4,6-dehydratase: AWY79_10850.
3) dTDP-4-oxo-6-deoxy-D-glucose <=> dTDP-4-dehydro-beta-L-rhamnose (R06514, EC 5.1.3.13). Catalysed by dTDP-4-dehydrorhamnose 3,5-epimerase: AWY79_07980, AWY79_09610, AWY79_13845.
4) dTDP-4-dehydro-beta-L-rhamnose => dTDP-L-rhamnose. dTDP-L-rhamnose + NADP+ <=> dTDP-4-dehydro-beta-L-rhamnose + NADPH + H+ (R02777, EC 1.1.1.133). Catalysed by dTDP-4-dehydrorhamnose reductase: AWY79_10845.

Reaction sequence 3:
1) alpha-D-Glucose => alpha-D-Glucose 6-phosphate. ATP + alpha-D-Glucose <=> ADP + alpha-D-Glucose 6-phosphate (R01786, EC 2.7.1.2). Catalysed by glucokinase: AWY79_11395.
2) alpha-D-Glucose 6-phosphate => D-Glucose 1-phosphate. D-Glucose 1-phosphate <=> alpha-D-Glucose 6-phosphate (R00959, EC 5.4.2.2). Catalysed by phosphomannomutase / phosphoglucomutase: AWY79_07460.
3) D-Glucose 1-phosphate => UDP-glucose. UTP + D-Glucose 1-phosphate <=> Diphosphate + UDP-glucose (R00289, EC 2.7.7.9). Catalysed by UTP--glucose-1-phosphate uridylyltransferase: AWY79_09890.

Reaction sequence 4:
1) D-Fructose 6-phosphate <=> D-Mannose 6-phosphate. D-Mannose 6-phosphate <=> D-Fructose 6-phosphate (R00772, EC 5.3.1.8). Catalysed by mannose-1-phosphate guanylyltransferase / mannose-6-phosphate isomerase: cpsB (AWY79_07850), AWY79_13840.
2) D-Mannose 6-phosphate <=> D-Mannose 1-phosphate (R01818, EC 5.4.2.8). Catalysed by phosphomannomutase / phosphoglucomutase: AWY79_07460.
3) D-Mannose 1-phosphate => GDP-mannose. GTP + D-Mannose 1-phosphate <=> Diphosphate + GDP-mannose (R00885, EC 2.7.7.13). Catalysed by mannose-1-phosphate guanylyltransferase / mannose-6-phosphate isomerase: cpsB, AWY79_13840.

Reaction sequence 5 (genes listed for only part of it):
1) D-Ribulose 5-phosphate => D-Arabinose 5-phosphate. Reaction R01530.
2) D-Arabinose 5-phosphate => 3-Deoxy-D-manno-octulosonate 8-phosphate. 3-Deoxy-D-manno-octulosonate 8-phosphate + Orthophosphate <=> Phosphoenolpyruvate + D-Arabinose 5-phosphate + H2O (R03254, EC 2.5.1.55). Catalysed by 2-dehydro-3-deoxyphosphooctonate aldolase (KDO 8-P synthase): AWY79_11645.
3) 3-Deoxy-D-manno-octulosonate 8-phosphate => 3-Deoxy-D-manno-octulosonate. Reaction R03350.
4) 3-Deoxy-D-manno-octulosonate => CMP-3-deoxy-D-manno-octulosonate. CTP + 3-Deoxy-D-manno-octulosonate <=> Diphosphate + CMP-3-deoxy-D-manno-octulosonate (R03351, EC 2.7.7.38). Catalysed by 3-deoxy-manno-octulosonate cytidylyltransferase (CMP-KDO synthetase): AWY79_14840.

Reaction sequence 6:
1) alpha-D-Galactose => alpha-D-Galactose 1-phosphate. ATP + alpha-D-Galactose <=> ADP + alpha-D-Galactose 1-phosphate (R01092, EC 2.7.1.6). Catalysed by galactokinase: AWY79_17240.
2) alpha-D-Galactose 1-phosphate => UDP-alpha-D-galactose. UDP-glucose + alpha-D-Galactose 1-phosphate <=> D-Glucose 1-phosphate + UDP-alpha-D-galactose (R00955, EC 2.7.7.12). Catalysed by UDPglucose--hexose-1-phosphate uridylyltransferase: AWY79_17245.

Reaction sequence 7:
1) UDP-glucose => UDP-glucuronate. UDP-glucose + H2O + 2 NAD+ <=> UDP-glucuronate + 2 NADH + 2 H+ (R00286, EC 1.1.1.22). Catalysed by UDPglucose 6-dehydrogenase: AWY79_12610.
2) UDP-glucuronate <=> UDP-D-galacturonate (R01385, EC 5.1.3.6). Catalysed by UDP-glucuronate 4-epimerase: AWY79_02820.

Reaction sequence 8 (genes listed for only part of it):
1) D-Glucose 1-phosphate => CDP-glucose. CTP + D-Glucose 1-phosphate <=> Diphosphate + CDP-glucose (R00956, EC 2.7.7.33). Catalysed by glucose-1-phosphate cytidylyltransferase: AWY79_09620.
2) CDP-glucose => CDP-4-dehydro-6-deoxy-D-glucose. CDP-glucose <=> CDP-4-dehydro-6-deoxy-D-glucose + H2O (R02426, EC 4.2.1.45). Catalysed by CDP-glucose 4,6-dehydratase: AWY79_09615.
3) CDP-4-dehydro-6-deoxy-D-glucose => CDP-4-dehydro-3,6-dideoxy-D-glucose. CDP-4-dehydro-3,6-dideoxy-D-glucose + NAD+ + H2O <=> CDP-4-dehydro-6-deoxy-D-glucose + NADH + H+ (R03391, EC 1.17.1.1). Catalysed by CDP-4-dehydro-6-deoxyglucose reductase, E1: AWY79_09605. Alternatively: CDP-4-dehydro-3,6-dideoxy-D-glucose + NADP+ + H2O <=> CDP-4-dehydro-6-deoxy-D-glucose + NADPH + H+ (R03392, EC 1.17.1.1). Catalysed by CDP-4-dehydro-6-deoxyglucose reductase, E1: AWY79_09605.
4) CDP-4-dehydro-3,6-dideoxy-D-glucose => CDP-3,6-dideoxy-D-glucose. Reaction R04265.
5) CDP-3,6-dideoxy-D-glucose <=> CDP-3,6-dideoxy-D-mannose (R04266, EC 5.1.3.10). Catalysed by CDP-paratose 2-epimerase: AWY79_10410.

Reaction sequence 9 (genes listed for only part of it):
1) UDP-N-acetyl-alpha-D-glucosamine => UDP-N-acetyl-2-amino-2-deoxy-D-glucuronate. UDP-N-acetyl-alpha-D-glucosamine + 2 NAD+ + H2O <=> UDP-N-acetyl-2-amino-2-deoxy-D-glucuronate + 2 NADH + 2 H+ (R00421, EC 1.1.1.136). Catalysed by UDP-N-acetyl-D-glucosamine/UDP-N-acetyl-D-galactosamine dehydrogenase: AWY79_05190.
2) UDP-N-acetyl-2-amino-2-deoxy-D-glucuronate => UDP-2-acetamido-2-deoxy-alpha-D-ribo-hex-3-uluronate. Reaction R10140.
3) UDP-2-acetamido-2-deoxy-alpha-D-ribo-hex-3-uluronate => UDP-2-acetamido-3-amino-2,3-dideoxy-alpha-D-glucuronate. UDP-2-acetamido-2-deoxy-alpha-D-ribo-hex-3-uluronate + L-Glutamate <=> UDP-2-acetamido-3-amino-2,3-dideoxy-alpha-D-glucuronate + 2-Oxoglutarate (R10141, EC 2.6.1.98). Catalysed by UDP-2-acetamido-2-deoxy-ribo-hexuluronate aminotransferase: AWY79_17880.
4) UDP-2-acetamido-3-amino-2,3-dideoxy-alpha-D-glucuronate => UDP-2,3-diacetamido-2,3-dideoxy-alpha-D-glucuronate. Acetyl-CoA + UDP-2-acetamido-3-amino-2,3-dideoxy-alpha-D-glucuronate <=> CoA + UDP-2,3-diacetamido-2,3-dideoxy-alpha-D-glucuronate (R10100, EC 2.3.1.201). Catalysed by UDP-2-acetamido-3-amino-2,3-dideoxy-glucuronate N-acetyltransferase: AWY79_02575.
5) UDP-2,3-diacetamido-2,3-dideoxy-alpha-D-glucuronate => UDP-2,3-diacetamido-2,3-dideoxy-alpha-D-mannuronate. Reaction R09600.

Further reactions:
D-glycero-beta-D-manno-Heptose 1,7-bisphosphate => D-glycero-beta-D-manno-Heptose 1-phosphate. D-glycero-beta-D-manno-Heptose 1,7-bisphosphate + H2O <=> D-glycero-beta-D-manno-Heptose 1-phosphate + Orthophosphate (R05647, EC 3.1.3.82). Catalysed by D-glycero-D-manno-heptose 1,7-bisphosphate phosphatase: AWY79_14855.
ADP-D-glycero-beta-D-manno-heptose <=> ADP-L-glycero-beta-D-manno-heptose (R05176, EC 5.1.3.20). Catalysed by ADP-L-glycero-D-manno-heptose 6-epimerase: AWY79_05270.
GDP-4-dehydro-6-deoxy-D-mannose => GDP-4-amino-4,6-dideoxy-alpha-D-mannose. GDP-4-amino-4,6-dideoxy-alpha-D-mannose + 2-Oxoglutarate <=> GDP-4-dehydro-6-deoxy-D-mannose + L-Glutamate (R10460, EC 2.6.1.102). Catalysed by perosamine synthetase: AWY79_10380.
D-glycero-alpha-D-manno-Heptose 1,7-bisphosphate => D-glycero-alpha-D-manno-Heptose 1-phosphate. D-glycero-alpha-D-manno-Heptose 1,7-bisphosphate + H2O <=> D-glycero-alpha-D-manno-Heptose 1-phosphate + Orthophosphate (R09771, EC 3.1.3.83). Catalysed by D-glycero-D-manno-heptose 1,7-bisphosphate phosphatase: AWY79_14855.
UDP-N-acetyl-D-galactosamine => UDP-N-acetyl-D-galactosaminuronic acid. UDP-N-acetyl-D-galactosamine + 2 NAD+ + H2O <=> UDP-N-acetyl-D-galactosaminuronic acid + 2 NADH + 2 H+ (R06894, EC 1.1.1.-). Catalysed by UDP-N-acetyl-D-glucosamine/UDP-N-acetyl-D-galactosamine dehydrogenase: AWY79_05190.
UDP-glucuronate => UDP-D-xylose. UDP-glucuronate <=> UDP-D-xylose + CO2 (R01384, EC 4.1.1.35). Catalysed by UDP-glucuronate decarboxylase: AWY79_10010.
UDP-N-acetyl-alpha-D-glucosamine <=> UDP-N-acetyl-D-mannosamine (R00420, EC 5.1.3.14). Catalysed by UDP-N-acetylglucosamine 2-epimerase (non-hydrolysing): AWY79_10370.
UDP-glucose <=> UDP-alpha-D-galactose (R00291, EC 5.1.3.2). Catalysed by UDP-glucose 4-epimerase: AWY79_03940.
alpha-D-Glucose 6-phosphate <=> D-Fructose 6-phosphate (R13199, EC 5.3.1.9). Catalysed by glucose-6-phosphate isomerase: AWY79_00680.

The pathway described above: Biosynthesis of nucleotide sugars - Pseudodesulfovibrio indicus
KEGG pathway dej01250
Class: Pathway map

Modules complete in this genome:
CMP-KDO biosynthesis, ribulose-5P => CMP-KDO (M00063)
ADP-LDmanHep biosynthesis, sedoheptulose-7P => ADP-LDmanHep (M00064)
UDP-Glc biosynthesis, Glc => UDP-Glc (M00549)
UDP-Gal biosynthesis, Gal => UDP-Gal (M00554)
dTDP-L-Rha biosynthesis, Glc-1P => dTDP-L-Rha (M00793)
UDP-GlcNAc biosynthesis, prokaryotes, Fru-6P => UDP-GlcNAc (M00909)
UDP-MurNAc biosynthesis, Fru-6P => UDP-MurNAc (M00995)
UDP-GlcA/GalA biosynthesis, UDP-Glc => UDP-GlcA => UDP-GalA (M00999)
UDP-Galf biosynthesis, UDP-Glc => UDP-Galf (M01004)
GDP-Man biosynthesis, Fru-6P => GDP-Man (M01000)
